Lysine degradation - Novosphingobium sp. ES2-1
KEGG pathway novo00310
Organism: Novosphingobium sp. ES2-1 (Prokaryotes > Bacteria > Alphaproteobacteria > Novosphingobium)
Genes are placed on KEGG's reference pathway by orthology. The organism may not use every step.
Only part of this genome's gene assignments is listed here.
Class: Metabolism > Amino acid metabolism

Reactions
5-Oxopentanoate <=> Glutarate. 5-Oxopentanoate + NAD+ + H2O <=> Glutarate + NADH + H+ (R02401, EC 1.2.1.20). Catalysed by succinate-semialdehyde dehydrogenase / glutarate-semialdehyde dehydrogenase: IM701_12490, IM701_16430, IM701_21070.
Glutaryl-CoA => Crotonoyl-CoA. Glutaryl-CoA + Electron-transferring flavoprotein <=> Crotonoyl-CoA + Reduced electron-transferring flavoprotein + CO2 (R02488, EC 1.3.8.6). Catalysed by glutaryl-CoA dehydrogenase: IM701_16645.
Crotonoyl-CoA => (S)-3-Hydroxybutanoyl-CoA. (S)-3-Hydroxybutanoyl-CoA <=> Crotonoyl-CoA + H2O (R03026, EC 4.2.1.17). Catalysed by enoyl-CoA hydratase: IM701_12155.
Acetoacetyl-CoA => Acetyl-CoA. 2 Acetyl-CoA <=> CoA + Acetoacetyl-CoA (R00238, EC 2.3.1.9). Catalysed by acetyl-CoA C-acetyltransferase: IM701_05075, IM701_05700, IM701_05915, IM701_11935, IM701_12425, IM701_20360.
[Dihydrolipoyllysine-residue succinyltransferase] S-glutaryldihydrolipoyllysine => Glutaryl-CoA. Glutaryl-CoA + Enzyme N6-(dihydrolipoyl)lysine <=> CoA + [Dihydrolipoyllysine-residue succinyltransferase] S-glutaryldihydrolipoyllysine (R02571, EC 2.3.1.61). Catalysed by 2-oxoglutarate dehydrogenase E2 component (dihydrolipoamide succinyltransferase): odhB (IM701_10780).
Enzyme N6-(dihydrolipoyl)lysine => Enzyme N6-(lipoyl)lysine. Enzyme N6-(dihydrolipoyl)lysine + NAD+ <=> Enzyme N6-(lipoyl)lysine + NADH + H+ (R07618, EC 1.8.1.4). Catalysed by dihydrolipoyl dehydrogenase: lpdA (IM701_07145), lpdA (IM701_10785).
4-Trimethylammoniobutanal => 4-Trimethylammoniobutanoate. 4-Trimethylammoniobutanal + NAD+ + H2O <=> 4-Trimethylammoniobutanoate + NADH + H+ (R03283, EC 1.2.1.3). Catalysed by aldehyde dehydrogenase (NAD+): IM701_05120, IM701_11195, IM701_16415.
